B_producta (DriesClose/Validation-PaRMMoSaHN): trehalose degradation IV
Organism: an organism or community that the file does not name
7 reactions and 8 genes.

1. alpha,alpha-Trehalose:orthophosphate beta-D-glucosyltransferase (rxn01966_c0), EC 2.4.1.64
   Phosphate + TRHL => D-Glucose + beta-D-Glucose 1-phosphate  (cytosol)
   Genes: OCPOBL_04615 or OCPOBL_18590 or OCPOBL_18670 or OCPOBL_19925

2. ATP:D-glucose 6-phosphotransferase (rxn00216_c0), EC 2.7.1.1, 2.7.1.2
   D-Glucose + ATP => H+ + ADP + D-glucose-6-phosphate  (cytosol)
   Genes: OCPOBL_00040 or OCPOBL_02520

3. beta-D-Glucose 1-phosphate 1,6-phosphomutase (rxn01967_c0), EC 5.4.2.6
   beta-D-Glucose 1-phosphate <=> beta-D-Glucose 6-phosphate  (cytosol)
   Genes: OCPOBL_18585 or OCPOBL_19930

4. alpha,alpha-Trehalose:orthophosphate beta-D-glucosyltransferase (rxn15359_c0), EC 2.4.1.64
   Phosphate + TRHL => beta-D-Glucose + beta-D-Glucose 1-phosphate  (cytosol)
   Genes: OCPOBL_04615 or OCPOBL_18590 or OCPOBL_18670 or OCPOBL_19925

5. ATP:beta-D-glucose 6-phosphotransferase (rxn01169_c0), EC 2.7.1.1, 2.7.1.2
   beta-D-Glucose + ATP => H+ + ADP + beta-D-Glucose 6-phosphate  (cytosol)
   Genes: OCPOBL_00040 or OCPOBL_02520

6. alpha,alpha-Trehalose:orthophosphate beta-D-glucosyltransferase (rxn15360_c0), EC 2.4.1.64
   Phosphate + TRHL => beta-D-Glucose 1-phosphate + ALPHA-D-GLUCOSE  (cytosol)
   Genes: OCPOBL_04615 or OCPOBL_18590 or OCPOBL_18670 or OCPOBL_19925

7. ATP:alpha-D-glucose 6-phosphotransferase (rxn15249_c0), EC 2.7.1.1, 2.7.1.2
   ATP + ALPHA-D-GLUCOSE => H+ + ADP + 6-O-phosphonato-alpha-D-glucopyranose  (cytosol)
   Genes: OCPOBL_00040 or OCPOBL_02520

Genes: OCPOBL_00040, OCPOBL_02520, OCPOBL_04615, OCPOBL_18590, OCPOBL_18670, OCPOBL_19925, OCPOBL_18585, OCPOBL_19930